420404.10 (emmamglass/ProbioticsAndWomensHealth): Chloroalkane and chloroalkene degradation
Organism: Epilithonimonas hominis
4 reactions and 8 genes.
The model file names no subsystems; reactions are grouped by the subsystem or pathway that their identifiers have in BiGG, VMH, KEGG or MetaCyc, so a group may be only a fragment of its pathway.
Identifiers like fba:FIC_01042 are KEGG genes, often of other species, which seem to stand in for this genome's matching genes.

1. Chloroacetaldehyde:NAD+ oxidoreductase, EC 1.2.1.-, 1.2.1.3
   2-Chloroethanal + H2O + NAD ⇌ Chloroacetic acid + NADH + 2 H+  (cytosol)
   Genes: fba:FIC_01042 or sld:T261_0279

2. cis-3-Chloro-2-propene-1-ol:NAD+ oxidoreductase, EC 1.1.1.1
   cis-3-Chloro-2-propene-1-ol + NAD ⇌ NADH + H+ + cis-3-Chloroallyl aldehyde  (cytosol)
   Genes: ncl:C5F47_06625 or pgo:FSB84_27365 or chz:CHSO_2932 or eao:BD94_3066

3. rxn06890, EC 1.2.1.3
   cis-3-Chloroallyl aldehyde + H2O → cis-3-Chloroacrylic acid + 3 H+  (cytosol)
   Genes: fba:FIC_01042 or sld:T261_0279

4. Reduced Ferredoxin:Acetylene Oxidoreductase (Atp-Hydrolysing), EC 1.18.6.1
   Ethyne + H2O + ATP + H+ + Reducedferredoxin ⇌ Ethylene + ADP + Phosphate + Oxidizedferredoxin  (cytosol)
   Genes: fva:FV113G1_32030 or hha:Hhal_0274